AGORA2 Citrobacter freundii 4 7 47CFAA: Thiamine metabolism
Organism: Citrobacter freundii 4 7 47CFAA
15 reactions and 22 genes.

- 5-amino-1-(5-phospho-D-ribosyl)imidazole + Water => 4-Amino-5-hydroxymethyl-2-methylpyrimidine + glycolaldehyde + 0.5 O2 + hydrogenphosphate in the cytosol. 4-amino-5-hydroxymethyl-2-methylpyrimidine synthetase, encoded by HMPREF9428_RS19665.
- 4-Amino-5-hydroxymethyl-2-methylpyrimidine + ATP => 4-Amino-2-methyl-5-phosphomethylpyrimidine + ADP + proton in the cytosol. hydroxymethylpyrimidine kinase (ATP) (EC 2.7.1.49), encoded by HMPREF9428_RS02150.
- 4-Amino-2-methyl-5-phosphomethylpyrimidine + ATP => 2-Methyl-4-amino-5-hydroxymethylpyrimidine diphosphate + ADP in the cytosol. phosphomethylpyrimidine kinase (EC 2.7.4.7), encoded by 742730.3.4435_18.peg.
- 2-Methyl-4-amino-5-hydroxymethylpyrimidine diphosphate + 4-Methyl-5-(2-phosphoethyl)-thiazole + proton => Diphosphate + Thiamin monophosphate in the cytosol. thiamine-phosphate diphosphorylase (EC 2.5.1.3), encoded by HMPREF9428_RS19660.
- Water + Thiamin monophosphate => hydrogenphosphate + Thiamin in the cytosol. Thiamin Phosphatase (EC 3.1.3.1, 3.1.3.100, 3.1.3.2), encoded by WP_003833895.1.
- ATP + Thiamin => ADP + proton + Thiamin monophosphate in the cytosol. thiamine kinase (EC 2.7.1.89), encoded by (WP_003832257.1 or HMPREF9428_RS07805) or WP_003826105.1.
- ATP + Thiamin monophosphate => ADP + Thiamine diphosphate in the cytosol. thiamine-phosphate kinase (EC 2.7.4.16), encoded by WP_003830992.1 or HMPREF9428_RS11165.
- 2-Methyl-4-amino-5-hydroxymethylpyrimidine diphosphate + 4-Methyl-5-[2-(phosphonooxy)ethyl]-1,3-thiazole-2-carboxylate + 2 proton <=> Carbon dioxide + Diphosphate + Thiamin monophosphate in the cytosol. Thiamine-phosphate diphosphorylase, encoded by 742730.3.789_5.peg.
- Water + Thiamin => 4-Amino-5-hydroxymethyl-2-methylpyrimidine + 4-Methyl-5-(2-hydroxyethyl)-thiazole + proton in the cytosol. thiaminase (EC 3.5.99.2), encoded by nagB [WP_003022803.1] or HMPREF9428_RS09815.
- 4-Methyl-5-(2-hydroxyethyl)-thiazole + ATP => 4-Methyl-5-(2-phosphoethyl)-thiazole + ADP + proton in the cytosol. hydroxyethylthiazole kinase (EC 2.7.1.50), encoded by WP_003834434.1 or HMPREF9428_RS02145.
- 5-amino-1-(5-phospho-D-ribosyl)imidazole + Water + Nicotinamide adenine dinucleotide => 4-Amino-2-methyl-5-phosphomethylpyrimidine + 2 Formate + 3 proton + Nicotinamide adenine dinucleotide - reduced in the cytosol. 4-amino-2-methyl-5-phosphomethylpyrimidine synthetase, no gene assigned.
- 5-amino-1-(5-phospho-D-ribosyl)imidazole + S-Adenosyl-L-methionine => 4-Amino-2-methyl-5-phosphomethylpyrimidine + carbon monoxide + 5-Deoxyadenosine + Formate + 2 proton + L-methionine in the cytosol. 4-amino-2-methyl-5-phosphomethylpyrimidine synthetase, encoded by 742730.3.788_16.peg.
- Adenylyl-[ThiS protein] + S-sulfanylcysteine-[IscS protein] + Nicotinamide adenine dinucleotide phosphate - reduced <=> AMP + HS-[IscS protein] + Nicotinamide adenine dinucleotide phosphate + Thiocarboxy-[ThiS protein] in the cytosol. tRNA uracil 4-sulfurtransferase, encoded by 742730.3.2547_15.peg.
- 1-deoxy-D-xylulose 5-phosphate + Iminoglycine + Thiocarboxy-[ThiS protein] <=> 2-[(2R,5Z)-2-Carboxy-4-methylthiazol-5(2H)-ylidene]ethyl phosphate + 2 Water + proton + [ThiS protein] in the cytosol. Thiazole synthase, encoded by 742730.3.792.peg.
- ATP + L-cysteine + 1-deoxy-D-xylulose 5-phosphate + L-tyrosine => 4-Hydroxy-benzyl alcohol + 4-Methyl-5-(2-phosphoethyl)-thiazole + L-alanine + AMP + Carbon dioxide + Water + proton + Diphosphate in the cytosol. thiazole phosphate synthesis, encoded by HMPREF9428_RS19655 and unknown genes and (HMPREF9428_RS19650 or WP_032934139.1) and unknown gene and HMPREF9428_RS19645.